One subsystem of AGORA2 Bacillus wiedmannii BAG5X2 1, a genome-scale metabolic model of Bacillus wiedmannii BAG5X2 1, version 2.01: 12 reactions and 19 genes.

reaction | equation | compartment | EC | gene rule | PMID
N-Acetylglucosamine Kinase | N-acetyl-D-glucosamine + ATP -> N-acetyl-D-glucosamine 6-phosphate(2-) + ADP + H+ | cytosol | 2.7.1.59 | - | -
N-Acetylglucosamine-6-Phosphate Deacetylase | N-acetyl-D-glucosamine 6-phosphate(2-) + H2O -> Acetate + D-Glucosamine 6-phosphate | cytosol | 3.5.1.25 | Bacillus_wiedmannii_BAG5X2_1__.RAST.CDS.918 or Bacillus_wiedmannii_BAG5X2_1__.RAST.CDS.3491 | -
Glucosamine-6-Phosphate Deaminase | D-Glucosamine 6-phosphate + H2O -> D-Fructose 6-phosphate + Ammonium | cytosol | 3.5.99.6 | Bacillus_wiedmannii_BAG5X2_1__.RAST.CDS.919 | -
Glutamine-Fructose-6-Phosphate Transaminase | D-Fructose 6-phosphate + L-glutamine -> D-Glucosamine 6-phosphate + L-glutamate | cytosol | 2.6.1.16 | 1053191.3.5776.peg | -
CDPglucose 4,6-hydro-lyase | CDPglucose -> CDP-4-dehydro-6-deoxy-D-glucose + H2O | cytosol | 4.2.1.45 | Bacillus_wiedmannii_BAG5X2_1__.RAST.CDS.1732 | -
UDP-N-Acetylglucosamine Diphosphorylase | N-Acetyl-D-glucosamine 1-phosphate + H+ + UTP -> Diphosphate + UDP-N-acetyl-alpha-D-glucosamine(2-) | cytosol | 2.7.7.23 | 1053191.3.4886_5_4.peg | -
UDP-N-acetylglucosamine 2-epimerase | UDP-N-acetyl-alpha-D-glucosamine(2-) <-> UDP-N-acetyl-D-mannosamine | cytosol | 5.1.3.14 | Bacillus_wiedmannii_BAG5X2_1__.RAST.CDS.5316 | -
beta-1,4-N-acetylmannosaminyltransferase | UDP-N-acetyl-D-mannosamine + Undecaprenyl diphospho N-acetyl-glucosamine <-> N-Acetyl-beta-D-mannosaminyl-1,4-N-acetyl-D- glucosaminyldiphosphoundecaprenol + H+ + UDP | cytosol | 2.4.1.187 | Bacillus_wiedmannii_BAG5X2_1__.RAST.CDS.2282 or Bacillus_wiedmannii_BAG5X2_1__.RAST.CDS.5080 or Bacillus_wiedmannii_BAG5X2_1__.RAST.CDS.5242 | -
UDP-N-acetyl-D-glucosamine 2-epimerase (Hydrolysis) | H2O + UDP-N-acetyl-alpha-D-glucosamine(2-) <-> N-acetyl-D-mannosamine + H+ + UDP | cytosol | 3.2.1.183, 5.1.3.14, 5.1.3.7 | Bacillus_wiedmannii_BAG5X2_1__.RAST.CDS.5316 | -
N-Acetyl-D-Mannosamine Kinase | N-acetyl-D-mannosamine + ATP -> N-acetyl-D-mannosamine 6-phosphate(2-) + ADP + H+ | cytosol | 2.7.1.60 | Bacillus_wiedmannii_BAG5X2_1__.RAST.CDS.3488 or Bacillus_wiedmannii_BAG5X2_1__.RAST.CDS.4812 | -
UDP-N-Acetylglucosamine 4-Epimerase | UDP-N-acetyl-alpha-D-glucosamine(2-) <-> UDP-N-acetyl-D-galactosamine(2-) | cytosol | 5.1.3.7 | Bacillus_wiedmannii_BAG5X2_1__.RAST.CDS.1679 or Bacillus_wiedmannii_BAG5X2_1__.RAST.CDS.4936 or Bacillus_wiedmannii_BAG5X2_1__.RAST.CDS.5247 or Bacillus_wiedmannii_BAG5X2_1__.RAST.CDS.5055 or Bacillus_wiedmannii_BAG5X2_1__.RAST.CDS.1730 | -
UDP-N-acetylglucosamine 1-carboxyvinyltransferase (EC 2.5.1.7) | Phosphoenolpyruvate + UDP-N-acetyl-alpha-D-glucosamine(2-) <-> phosphate + UDP-N-acetyl-3-O-(1-carboxyvinyl)-D-glucosamine | cytosol | 2.5.1.7 | Bacillus_wiedmannii_BAG5X2_1__.RAST.CDS.5219 or Bacillus_wiedmannii_BAG5X2_1__.RAST.CDS.5170 | -

Subsystem: Aminosugar metabolism